Pentose phosphate pathway in Listeria monocytogenes serotype 4b str. LL195
Subsystem of Path2Models BMID000000142225, a genome-scale metabolic model of Listeria monocytogenes serotype 4b str. LL195. It holds 19 reactions and 33 genes.
The model assigns no subsystems; reactions are grouped by the KEGG pathway of their KEGG reaction, so a group may be only a fragment of its pathway. Arrows are two-way because the pipeline did not curate directions.

1. D-fructose-1,6-bisphosphate D-glyceraldehyde-3-phosphate-lyase (glycerone-phosphate-forming), EC 4.1.2.13
   D-fructofuranose 1,6-bisphosphate(4-) ⇌ D-glyceraldehyde 3-phosphate + glycerone phosphate  (intracellular)
   Genes: BN389_03830 or BN389_21660 or BN389_21670 or BN389_25170

2. 2-deoxy-D-ribose-5-phosphate acetaldehyde-lyase (D-glyceraldehyde-3-phosphate-forming), EC 4.1.2.4
   D-glyceraldehyde 3-phosphate + acetaldehyde ⇌ 2-deoxy-D-ribofuranose 5-phosphate(2-)  (intracellular)
   Genes: BN389_20130

3. 2-deoxy-D-ribose 1-phosphate 1,5-phosphomutase, EC 5.4.2.7
   2-deoxy-alpha-D-ribose 1-phosphate(2-) ⇌ 2-deoxy-D-ribofuranose 5-phosphate(2-)  (intracellular)
   Genes: BN389_19790

4. Sedoheptulose-7-phosphate:D-glyceraldehyde-3-phosphate glycolaldehyde transferase, EC 2.2.1.1
   sedoheptulose 7-phosphate(2-) + D-glyceraldehyde 3-phosphate ⇌ D-xylulose 5-phosphate(2-) + D-ribose 5-phosphate  (intracellular)
   Genes: BN389_03650 or BN389_10640 or BN389_10650 or BN389_13300 or BN389_26260

5. ATP:D-ribose-5-phosphate diphosphotransferase, EC 2.7.6.1
   H(+) + AMP + 5-phosphoribosyl diphosphate ⇌ ATP + D-ribose 5-phosphate  (intracellular)
   Genes: BN389_02130 or BN389_05470

6. D-Ribose 1,5-phosphomutase, EC 5.4.2.2, 5.4.2.7
   alpha-D-ribose 1-phosphate(2-) ⇌ D-ribose 5-phosphate  (intracellular)
   Genes: BN389_19790 or BN389_24380

7. D-ribose-5-phosphate aldose-ketose-isomerase, EC 5.3.1.20, 5.3.1.6
   D-ribulose 5-phosphate(2-) ⇌ D-ribose 5-phosphate  (intracellular)
   Genes: BN389_03680 or BN389_05360 or BN389_10060 or BN389_26280 or BN389_26400

8. D-Ribulose-5-phosphate 3-epimerase, EC 5.1.3.1
   D-xylulose 5-phosphate(2-) ⇌ D-ribulose 5-phosphate(2-)  (intracellular)
   Genes: BN389_05370 or BN389_05430 or BN389_18430 or BN389_26250 or BN389_26270

9. 6-phospho-D-gluconate:NADP+ 2-oxidoreductase (decarboxylating), EC 1.1.1.-, 1.1.1.44
   CO(2) + D-ribulose 5-phosphate(2-) + NADPH ⇌ 6-phosphonatooxy-D-gluconate + NADP(+)  (intracellular)
   Genes: BN389_14010

10. 6-Phospho-D-glucono-1,5-lactone lactonohydrolase, EC 3.1.1.31
   H2O + 6-O-phosphono-D-glucono-1,5-lactone ⇌ H(+) + 6-phosphonatooxy-D-gluconate  (intracellular)
   Genes: BN389_05950

11. ATP:D-Gluconate 6-phosphotransferase, EC 2.7.1.12
   H(+) + 6-phosphonatooxy-D-gluconate + ADP ⇌ ATP + D-gluconate  (intracellular)
   Genes: BN389_26810

12. D-glucose-6-phosphate:NADP+ 1-oxidoreductase, EC 1.1.1.49
   H(+) + 6-O-phosphono-D-glucono-1,5-lactone + NADPH ⇌ NADP(+) + beta-D-glucose 6-phosphate(2-)  (intracellular)
   Genes: BN389_19970

13. alpha-D-Glucose 6-phosphate ketol-isomerase, EC 5.1.3.15, 5.3.1.9
   alpha-D-glucose 6-phosphate(2-) ⇌ beta-D-glucose 6-phosphate(2-)  (intracellular)
   Genes: BN389_23320

14. D-Fructose 6-phosphate:D-glyceraldehyde-3-phosphate glycolaldehyde transferase, EC 2.2.1.1
   D-xylulose 5-phosphate(2-) + D-erythrose 4-phosphate(2-) ⇌ D-glyceraldehyde 3-phosphate + beta-D-fructofuranose 6-phosphate(2-)  (intracellular)
   Genes: BN389_03650 or BN389_10640 or BN389_10650 or BN389_13300 or BN389_26260

15. sedoheptulose-7-phosphate:D-glyceraldehyde-3-phosphate glyceronetransferase, EC 2.2.1.2
   D-erythrose 4-phosphate(2-) + beta-D-fructofuranose 6-phosphate(2-) ⇌ sedoheptulose 7-phosphate(2-) + D-glyceraldehyde 3-phosphate  (intracellular)
   Genes: BN389_03660 or BN389_27180

16. ATP:D-fructose-6-phosphate 1-phosphotransferase, EC 2.7.1.11
   H(+) + D-fructofuranose 1,6-bisphosphate(4-) + ADP ⇌ ATP + beta-D-fructofuranose 6-phosphate(2-)  (intracellular)
   Genes: BN389_15960 or BN389_08580

17. D-Fructose-1,6-bisphosphate 1-phosphohydrolase, EC 3.1.3.11
   H2O + D-fructofuranose 1,6-bisphosphate(4-) ⇌ beta-D-fructofuranose 6-phosphate(2-) + phosphate  (intracellular)
   Genes: BN389_08580 or BN389_15960

18. alpha-D-Glucose 6-phosphate ketol-isomerase, EC 5.3.1.9
   beta-D-fructofuranose 6-phosphate(2-) ⇌ alpha-D-glucose 6-phosphate(2-)  (intracellular)
   Genes: BN389_23320

19. ADP:D-fructose-6-phosphate 1-phosphotransferase, EC 2.7.1.146
   H(+) + AMP + D-fructofuranose 1,6-bisphosphate(4-) ⇌ ADP + beta-D-fructofuranose 6-phosphate(2-)  (intracellular)
   Genes: BN389_08580 or BN389_15960

Genes: BN389_03830, BN389_21660, BN389_21670, BN389_25170, BN389_15960, BN389_08580, BN389_23320, BN389_19790, BN389_20130, BN389_02130, BN389_05470, BN389_24380, BN389_03650, BN389_10640, BN389_10650, BN389_13300, BN389_26260, BN389_03680, BN389_05360, BN389_10060, BN389_26280, BN389_26400, BN389_05370, BN389_05430, BN389_18430, BN389_26250, BN389_26270, BN389_14010, BN389_05950, BN389_19970, BN389_26810, BN389_03660, BN389_27180